One subsystem of blankName (saracardoso/Metabolic_Models), a genome-scale metabolic model of Homo sapiens: 230 reactions and 97 genes (part 1 of 2).

1. MAR01581, EC 1.14.13.17
   cholesterol + H+ + NADPH + O2 → 7alpha-hydroxycholesterol + H2O + NADP+  (endoplasmic reticulum)
   Genes: CYP7A1
   Evidence: PMID 1591235, 2106520, 7288293
   KEGG R01463; MetaNetX MNXR107010, MNXR124730 Closed in the default model.

2. MAR01584, EC 1.1.1.181
   7alpha-hydroxycholesterol + NAD+ → 7alpha-hydroxycholest-4-en-3-one + H+ + NADH  (endoplasmic reticulum)
   Genes: HSD3B7
   Rhea 11897, 11896; KEGG R04263 Closed in the default model.

3. MAR01589, EC 1.14.13.95
   7alpha-hydroxycholest-4-en-3-one + H+ + NADPH + O2 → 7alpha,12alpha-dihydroxycholest-4-en-3-one + H2O + NADP+  (endoplasmic reticulum)
   Genes: CYP8B1
   Evidence: PMID 1591235, 6806291
   Rhea 10505, 10504; KEGG R04826; MetaNetX MNXR102297, MNXR109144 Closed in the default model.

4. MAR01590, EC 1.14.13.95
   7alpha-hydroxycholest-4-en-3-one + H+ + NADH + O2 → 7alpha,12alpha-dihydroxycholest-4-en-3-one + H2O + NAD+  (endoplasmic reticulum)
   Genes: CYP8B1 Closed in the default model.

5. Cholest-5-Ene-3Beta, 7Alpha-Diol:NAD+ 3-Oxidoreductase Bile Acid Biosynthesis, EC 1.1.1.181
   25-hydroxycholesterol + NADP+ ⇌ 7alpha-hydroxycholest-4-en-3-one + H+ + NADPH  (endoplasmic reticulum)
   Genes: HSD3B7
   Evidence: PMID 12679481
   MetaNetX MNXR105366

6. MAR01585, EC 1.1.1.181
   7alpha-hydroxycholesterol + NADP+ → 7alpha-hydroxycholest-4-en-3-one + H+ + NADPH  (endoplasmic reticulum)
   Genes: HSD3B7
   Evidence: PMID 12679481
   KEGG R04264; MetaNetX MNXR105366, MNXR108768 Closed in the default model.

7. MAR01595, EC 1.3.1.3, 1.3.99.6
   7alpha,12alpha-dihydroxycholest-4-en-3-one + H+ + NADPH → 7alpha,12alpha-dihydroxy-5beta-cholestan-3-one + NADP+  (cytosol)
   Genes: AKR1D1
   Evidence: PMID 7508385
   Rhea 46633, 46632; KEGG R04817; MetaNetX MNXR109138, MNXR124224 Closed in the default model.

8. MAR01598, EC 1.1.1.50
   7alpha,12alpha-dihydroxy-5beta-cholestan-3-one + H+ + NADH → 5beta-cholestan-3alpha,7alpha,12alpha-triol + NAD+  (cytosol)
   Genes: AKR1C4
   Evidence: PMID 1591235, 3459552
   KEGG R04824; MetaNetX MNXR109142, MNXR95669 Closed in the default model.

9. MAR01604, EC 1.14.13.15
   5beta-cholestan-3alpha,7alpha,12alpha-triol + H+ + NADPH + O2 → 5beta-cholestane-3alpha,7alpha,12alpha,26-tetrol + H2O + NADP+  (cytosol)
   Genes: CYP27A1
   Evidence: PMID 1591235, 271969, 4026854, 7077149
   KEGG R04807; MetaNetX MNXR109131 Closed in the default model.

10. MAR01608, EC 1.14.13.15
   5beta-cholestane-3alpha,7alpha,12alpha,26-tetrol + NAD+ → 3alpha,7alpha,12alpha-trihydroxy-5beta-cholestan-26-al + H+ + NADH  (cytosol)
   Genes: CYP27A1
   Evidence: PMID 1591235, 6338006
   KEGG R03507; MetaNetX MNXR108216 Closed in the default model.

11. MAR01611, EC 1.14.13.15
   3alpha,7alpha,12alpha-trihydroxy-5beta-cholestan-26-al + H2O + NAD+ → 3alpha,7alpha,12alpha-trihydroxy-5beta-cholestanate + 2 H+ + NADH  (cytosol)
   Genes: CYP27A1
   Evidence: PMID 1591235, 5723340, 5914340
   KEGG R03506; MetaNetX MNXR108215 Closed in the default model.

12. MAR01627, EC 6.2.1.7
   3alpha,7alpha,12alpha-trihydroxy-5beta-cholestanate + ATP + CoA → 25(R)THCA-CoA + AMP + PPi  (cytosol)
   Genes: SLC27A5 or SLC27A2
   Evidence: PMID 10479480, 10749848, 11980911
   KEGG R08733; MetaNetX MNXR112239

13. Aldehyde Dehydrogenase (NAD+), EC 1.2.1.3
   3alpha,7alpha,12alpha-trihydroxy-5beta-cholestanate + 2 H+ + NADH → H2O + NAD+ + 3alpha,7alpha,12alpha-trihydroxy-5beta-cholestan-27-al  (cytosol)
   Genes: ALDH3A1 or ALDH9A1
   Evidence: PMID 1591235 Closed in the default model.

14. RE2626C
   H2O + NADP+ + 3alpha,7alpha,12alpha-trihydroxy-5beta-cholestan-27-al → 3alpha,7alpha,12alpha-trihydroxy-5beta-cholestanate + 2 H+ + NADPH  (cytosol)
   Evidence: PMID 9210654, 9660774
   MetaNetX MNXR103704 Closed in the default model.

15. MAR01803, EC 1.14.13.15
   3alpha,7alpha,12alpha-trihydroxy-5beta-cholestan-26-al + H+ + NADH → 5beta-cholestane-3alpha,7alpha,12alpha,27-tetraol + NAD+  (cytosol)
   Genes: CYP27A1
   Evidence: PMID 9660774
   KEGG R03507; MetaNetX MNXR103703 Closed in the default model.

16. MAR01804, EC 1.14.13.-
   5beta-cholestane-3alpha,7alpha,12alpha,27-tetraol + H+ + NADPH + O2 → 5beta-cholestane-3alpha,7alpha,12alpha,27,27-pentaol + H2O + NADP+  (cytosol)
   Genes: CYP2E1 or CYP27A1
   Evidence: PMID 9210654, 9660774
   MetaNetX MNXR103851 Closed in the default model.

17. RE3252C
   5beta-cholestane-3alpha,7alpha,12alpha,27,27-pentaol → H2O + 3alpha,7alpha,12alpha-trihydroxy-5beta-cholestan-27-al  (cytosol)
   Evidence: PMID 9210654, 9660774
   MetaNetX MNXR103852 Closed in the default model.

18. RE3251C
   5beta-cholestane-3alpha,7alpha,12alpha,26-tetrol + H+ + NADPH + O2 → 5beta-cholestane-3alpha,7alpha,12alpha,27,27-pentaol + H2O + NADP+  (cytosol)
   Evidence: PMID 9210654, 9660774
   MetaNetX MNXR103851 Closed in the default model.

19. MAR01599, EC 1.1.1.50, 1.1.1.213
   7alpha,12alpha-dihydroxy-5beta-cholestan-3-one + H+ + NADPH → 5beta-cholestan-3alpha,7alpha,12alpha-triol + NADP+  (cytosol)
   Genes: AKR1C2 or AKR1C1 or AKR1C3 or AKR1C4
   Evidence: PMID 1591235, 3459552
   KEGG R04825; MetaNetX MNXR105379, MNXR109143 Closed in the default model.

20. MAR01605, EC 1.14.13.15
   5beta-cholestan-3alpha,7alpha,12alpha-triol + H+ + NADPH + O2 → 5beta-cholestane-3alpha,7alpha,12alpha,26-tetrol + H2O + NADP+  (mitochondria)
   Genes: CYP27A1
   Evidence: PMID 1708392, 2019602, 9660774
   KEGG R04807; MetaNetX MNXR102264, MNXR109131 Closed in the default model.

21. MAR01609, EC 1.14.13.15
   5beta-cholestane-3alpha,7alpha,12alpha,26-tetrol + NAD+ → 3alpha,7alpha,12alpha-trihydroxy-5beta-cholestan-26-al + H+ + NADH  (mitochondria)
   Genes: CYP27A1
   KEGG R03507; MetaNetX MNXR102265 Closed in the default model.

22. MAR01613, EC 1.14.13.15
   3alpha,7alpha,12alpha-trihydroxy-5beta-cholestan-26-al + NADH + O2 → 3alpha,7alpha,12alpha-trihydroxy-5beta-cholestanate + H2O + NAD+  (mitochondria)
   Genes: CYP27A1 Closed in the default model.

23. Aldehyde Dehydrogenase (NAD+), EC 1.2.1.3
   3alpha,7alpha,12alpha-trihydroxy-5beta-cholestanate + 2 H+ + NADH → 3alpha,7alpha,12alpha-trihydroxy-5beta-cholestan-27-al + H2O + NAD+  (mitochondria)
   Genes: ALDH2 or ALDH1B1 or ALDH7A1
   Evidence: PMID 1591235 Closed in the default model.

24. MAR01806, EC 1.14.13.15
   3alpha,7alpha,12alpha-trihydroxy-5beta-cholestan-27-al + H+ + NADH → 5beta-cholestane-3alpha,7alpha,12alpha,27-tetraol + NAD+  (mitochondria)
   Genes: CYP27A1
   Evidence: PMID 9660774
   KEGG R03507 Closed in the default model.

25. MAR01805, EC 1.14.13.-
   5beta-cholestane-3alpha,7alpha,12alpha,27-tetraol + H+ + NADPH + O2 → 5beta-cholestane-3alpha,7alpha,12alpha,27,27-pentaol + H2O + NADP+  (mitochondria)
   Genes: CYP2E1 or CYP27A1
   Evidence: PMID 9210654, 9660774
   MetaNetX MNXR103851 Closed in the default model.

26. MAR01807, EC 1.14.13.15
   3alpha,7alpha,12alpha-trihydroxy-5beta-cholestan-27-al + H2O → 5beta-cholestane-3alpha,7alpha,12alpha,27,27-pentaol  (mitochondria)
   Genes: CYP27A1
   Evidence: PMID 9210654, 9660774
   MetaNetX MNXR103852 Closed in the default model.

27. RE2626M
   3alpha,7alpha,12alpha-trihydroxy-5beta-cholestan-27-al + H2O + NADP+ → 3alpha,7alpha,12alpha-trihydroxy-5beta-cholestanate + 2 H+ + NADPH  (mitochondria)
   Genes: CYP27A1
   Evidence: PMID 9210654, 9660774 Closed in the default model.

28. MAR01614, EC 1.14.13.15
   3alpha,7alpha,12alpha-trihydroxy-5beta-cholestan-26-al + NADPH + O2 → 3alpha,7alpha,12alpha-trihydroxy-5beta-cholestanate + H2O + NADP+  (mitochondria)
   Genes: CYP27A1
   Evidence: PMID 1708392, 9660774
   KEGG R08761; MetaNetX MNXR102266, MNXR124731 Closed in the default model.

29. MAR01610, EC 1.14.13.15
   5beta-cholestane-3alpha,7alpha,12alpha,26-tetrol + NADP+ → 3alpha,7alpha,12alpha-trihydroxy-5beta-cholestan-26-al + H+ + NADPH  (mitochondria)
   Genes: CYP27A1
   Evidence: PMID 1708392, 9660774
   MetaNetX MNXR124729, MNXR97377 Closed in the default model.

30. RE2625M, EC 1.14.13.67
   5beta-cholestane-3alpha,7alpha,12alpha,26-tetrol + NAD+ → 3alpha,7alpha,12alpha-trihydroxy-5beta-cholestan-27-al + H+ + NADH  (mitochondria)
   Genes: CYP27A1
   Evidence: PMID 9660774 Closed in the default model.

31. RE3251M
   5beta-cholestane-3alpha,7alpha,12alpha,26-tetrol + H+ + NADPH + O2 → 5beta-cholestane-3alpha,7alpha,12alpha,27,27-pentaol + H2O + NADP+  (mitochondria)
   Genes: CYP27A1
   Evidence: PMID 9210654, 9660774
   MetaNetX MNXR103851 Closed in the default model.

32. MAR01624, EC 6.2.1.7
   3alpha,7alpha,12alpha-trihydroxy-5beta-cholestanate + ATP + CoA → 25(R)THCA-CoA + AMP + PPi  (endoplasmic reticulum)
   Genes: SLC27A5 or SLC27A2
   Evidence: PMID 10198260, 3183523, 8301225
   KEGG R08733; MetaNetX MNXR105207, MNXR108978

33. MAR01625, EC 6.2.1.7
   3alpha,7alpha,12alpha-trihydroxy-5beta-cholestanate + ATP + CoA → 25(R)THCA-CoA + AMP + PPi  (peroxisome)
   Genes: SLC27A5 or SLC27A2
   KEGG R08733; MetaNetX MNXR105207

34. MAR01632, EC 5.1.99.4
   25(R)THCA-CoA → 25(S)THCA-CoA  (peroxisome)
   Genes: AMACR
   Evidence: PMID 11864182, 11060344, 10709654, 11060344, 11060344
   KEGG R08734; MetaNetX MNXR112240

35. MAR01638, EC 1.3.3.6, 1.17.99.-
   25(S)THCA-CoA + FADH2 + O2 → 3alpha,7alpha,12alpha-trihydroxy-5beta-cholest-24-enoyl-CoA + FAD + 2 H2O  (peroxisome)
   Genes: ACOX3 or ACOX1

36. MAR01642, EC 4.2.1.107
   3alpha,7alpha,12alpha-trihydroxy-5beta-cholest-24-enoyl-CoA + H2O → (24R,25R)3alpha,7alpha,12alpha,24-tetrahydroxy-5beta-cholestanoyl-CoA  (peroxisome)
   Genes: ACAA1 and EHHADH and HSD17B4
   Evidence: PMID 8902629
   KEGG R04813; MetaNetX MNXR105377, MNXR109137 Closed in the default model.

37. MAR01646, EC 1.1.1.35, 1.1.1.211
   (24R,25R)3alpha,7alpha,12alpha,24-tetrahydroxy-5beta-cholestanoyl-CoA + NAD+ → 3alpha,7alpha,12alpha-trihydroxy-5beta-24-oxocholestanoyl-CoA + H+ + NADH  (peroxisome)
   Genes: ACAA1 and EHHADH and HSD17B4
   Evidence: PMID 11330072
   KEGG R04812; MetaNetX MNXR105376, MNXR109136

38. MAR01652, EC 2.3.1.176, 2.3.1.16
   3alpha,7alpha,12alpha-trihydroxy-5beta-24-oxocholestanoyl-CoA + CoA → choloyl-CoA + propanoyl-CoA  (peroxisome)
   Genes: ACAA1 or SCP2 or MYO5B
   Evidence: PMID 1121274, 11356164, 6378901
   KEGG R03719; MetaNetX MNXR104297, MNXR108369

39. MAR01663, EC 3.1.2.27
   choloyl-CoA + H2O → cholate + CoA + H+  (peroxisome)
   Genes: ACOT8
   Evidence: PMID 11454857, 10944470, 10817395, 11673457
   Rhea 14542, 14541; KEGG R07296; MetaNetX MNXR103558, MNXR110971

40. MAR01667, EC 2.3.1.65
   choloyl-CoA + taurine → CoA + taurocholate  (peroxisome)
   Genes: BAAT
   Evidence: PMID 10884298, 12239217, 12543708, 15026425, 3741411, 6884990
   KEGG R03720; MetaNetX MNXR108370, MNXR96203 Closed in the default model.

41. Bile Acid Coenzyme A: Amino Acid N-Acyltransferase, EC 2.3.1.65
   choloyl-CoA + glycine → CoA + glycocholate  (peroxisome)
   Genes: BAAT
   MetaNetX MNXR96202 Closed in the default model.

42. Hydroxysteroid (17-Beta) Dehydrogenase 4, EC 3.10.1.1
   3alpha,7alpha,12alpha-trihydroxy-5beta-cholest-24-enoyl-CoA + H+ + NADPH + O2 → 3alpha,7alpha,12alpha-trihydroxy-5beta-24-oxocholestanoyl-CoA + H2O + NADP+  (peroxisome)
   Genes: HSD17B4
   MetaNetX MNXR100720

43. MAR01639, EC 1.3.3.6, 1.17.99.-
   25(S)THCA-CoA + O2 → 3alpha,7alpha,12alpha-trihydroxy-5beta-cholest-24-enoyl-CoA + H2O2  (peroxisome)
   Genes: ACOX3 or ACOX1
   Evidence: PMID 11356170, 8943006
   MetaNetX MNXR105369, MNXR124225

44. MAR01635, EC 5.1.99.4
   25(R)THCA-CoA → 25(S)THCA-CoA  (mitochondria)
   Genes: AMACR
   Evidence: PMID 11864182, 11060344, 10709654, 11060344, 11060344
   KEGG R08734; MetaNetX MNXR112240

45. MAR01637, EC 1.3.3.6, 1.17.99.-
   25(S)THCA-CoA + O2 → 3alpha,7alpha,12alpha-trihydroxy-5beta-cholest-24-enoyl-CoA + H2O2  (mitochondria)
   Genes: ACOX3 or ACOX1
   Evidence: PMID 10709654
   MetaNetX MNXR105369, MNXR124225

46. MAR01653, EC 2.3.1.176, 2.3.1.16
   3alpha,7alpha,12alpha-trihydroxy-5beta-24-oxocholestanoyl-CoA + CoA → choloyl-CoA + propanoyl-CoA  (mitochondria)
   Genes: ACAA1 or SCP2 or MYO5B
   Evidence: PMID 1121274, 11356164, 6378901
   KEGG R03719; MetaNetX MNXR104297, MNXR108369

47. MAR01662, EC 3.1.2.27
   choloyl-CoA + H2O → cholate + CoA + H+  (mitochondria)
   Genes: ACOT8
   Evidence: PMID 11454857, 10944470, 10817395, 11673457
   Rhea 14542, 14541; KEGG R07296; MetaNetX MNXR103558, MNXR110971

48. MAR03799, EC 3.1.2.2
   H2O + propanoyl-CoA → CoA + H+ + propanoate  (mitochondria)
   Genes: ACOT7 or ACOT2 or BAAT or ACOT4 or ACOT1 or ACOT6
   Evidence: PMID 11013297, 11013297
   Rhea 40104, 40103; MetaNetX MNXR103712 Closed in the default model.

49. MAR01659
   ATP [cytosol] + choloyl-CoA [cytosol] + H2O [cytosol] → ADP [cytosol] + choloyl-CoA [peroxisome] + H+ [cytosol] + Pi [cytosol]
   Genes: IDH3G or PDZD4 or ABCD1 or SLC6A8 or PNCK or DUSP9 or SSR4 or SRPK3 or BCAP31 or PLXNB3 or L1CAM
   Evidence: PMID 18619829
   MetaNetX MNXR106313 Closed in the default model.

50. MAR01660, EC 3.1.2.27
   choloyl-CoA + H2O → cholate + CoA + H+  (cytosol)
   Genes: ACOT8
   Evidence: PMID 10884298
   Rhea 14542, 14541; KEGG R07296; MetaNetX MNXR103558, MNXR110971 Closed in the default model.

51. MAR01830, EC 1.14.13.17
   cholate + H2O + NADP+ → 3alpha,12alpha-dihydroxy-5beta-cholanate + H+ + NADPH + O2  (cytosol)
   Genes: CYP7A1
   Evidence: PMID 12393855, 11344576
   MetaNetX MNXR103610 Closed in the default model.

52. MAR01832, EC 6.2.1.7
   3alpha,12alpha-dihydroxy-5beta-cholanate + ATP + CoA ⇌ AMP + deoxycholoyl-CoA + PPi  (cytosol)
   Genes: SLC27A5 or SLC27A2
   Evidence: PMID 6639941
   MetaNetX MNXR103707

53. MAR01835, EC 2.3.1.65
   CoA + H+ + taurodeoxycholate ⇌ deoxycholoyl-CoA + taurine  (cytosol)
   Genes: BAAT
   Evidence: PMID 11980911, 11980911, 10884298
   MetaNetX MNXR103561

54. MAR10069
   deoxycholoyl-CoA + glycine → CoA + glycodeoxycholate  (cytosol) Closed in the default model.

55. Glycodeoxycholic acid sulfotransferase, EC 2.8.2.14
   glycodeoxycholate + PAPS → H+ + PAP + Glycodeoxycholic acid 3-sulfate  (cytosol)
   Genes: SULT2A1
   Evidence: PMID 16949895, 19131563, 25210150 Closed in the default model.

56. MAR01843, EC 2.8.2.14
   PAPS + taurolithocholate ⇌ H+ + PAP + sulfotaurolithocholate  (cytosol)
   Genes: SULT2A1
   KEGG R03987; MetaNetX MNXR108572

57. MAR01668, EC 2.3.1.65
   choloyl-CoA + taurine → CoA + taurocholate  (cytosol)
   Genes: BAAT
   Evidence: PMID 10884298, 12239217, 12543708, 15026425, 3741411, 6884990
   KEGG R03720; MetaNetX MNXR108370, MNXR96203

58. Taurocholic acid sulfotransferase, EC 2.8.2.14
   PAPS + taurocholate → H+ + PAP + Taurocholic acid 3-sulfate  (cytosol)
   Genes: SULT2A1
   Evidence: PMID 16949895, 19131563, 25210150 Closed in the default model.

59. MAR01723, EC 2.3.1.65
   chenodeoxycholoyl-CoA + taurine → CoA + taurochenodeoxycholate  (cytosol)
   Genes: BAAT
   Evidence: PMID 12810727, 6884990
   KEGG R08745 Closed in the default model.

60. Taurochenodeoxycholic acid 6alpha-hydroxylase, EC 1.14.13.97
   NADPH + O2 + taurochenodeoxycholate → H2O + NADP+ + Taurohyocholic acid; N-(3alpha,6alpha,7alpha-Trihydroxy-5beta-cholan-24-oyl)taurine  (cytosol)
   Genes: CYP3A4
   Evidence: PMID 10216279, 17263554 Closed in the default model.

61. Taurochenodeoxycholic acid sulfotransferase, EC 2.8.2.14
   PAPS + taurochenodeoxycholate → H+ + PAP + Taurochenodeoxycholic acid 3-sulfate  (cytosol)
   Genes: SULT2A1
   Evidence: PMID 16949895, 19131563, 25210150 Closed in the default model.

62. MAR01841, EC 6.2.1.-, 2.3.1.65
   AMP + H+ + PPi + taurolithocholate ⇌ ATP + lithocholate + taurine  (cytosol)
   Genes: BAAT
   Evidence: PMID 11980911, 11980911

63. MAR01838, EC 1.14.13.97
   2 H+ + lithocholate + NADPH + O2 → H2O + hyodeoxycholate + NADP+  (cytosol)
   Genes: CYP3A4
   KEGG R07206; MetaNetX MNXR110894 Closed in the default model.

64. UDP-Glucuronosyltransferase (UGT) cytosolic (hyodeoxycholic acid), EC 2.4.1.17
   hyodeoxycholate + UDP-glucuronate → H+ + UDP + Hyodeoxycholic acid-24glucuronide, HDCA-24G  (cytosol)
   Genes: UGT2A3 or UGT2A1 or UGT1A3
   Evidence: PMID 10529008, 8244999, 21995321, 23756265 Closed in the default model.

65. UDP-Glucuronosyltransferase (UGT) cytosolic (hyodeoxycholic acid), EC 2.4.1.17
   hyodeoxycholate + UDP-glucuronate → H+ + UDP + Hyodeoxycholic acid-6glucuronide, HDCA-6G  (cytosol)
   Genes: UGT2A3 or UGT2B4 or UGT2B7 or UGT2A1
   Evidence: PMID 10529008, 8244999, 23756265 Closed in the default model.

66. MAR10121, EC 6.2.1.7
   ATP + CoA + hyodeoxycholate → AMP + H+ + PPi + hyodeoxycholoyl-CoA  (cytosol) Closed in the default model.

67. MAR10122
   H2O + hyodeoxycholoyl-CoA → CoA + hyodeoxycholate  (cytosol) Closed in the default model.

68. MAR10123
   taurine + hyodeoxycholoyl-CoA → CoA + H+ + tauro-hyodeoxycholic acid  (cytosol) Closed in the default model.

69. MAR10124
   glycine + hyodeoxycholoyl-CoA → CoA + H+ + glycohyodeoxycholic acid  (cytosol) Closed in the default model.

70. MAR01839, EC 1.14.13.95
   H+ + lithocholate + NADPH + O2 → 3alpha,12alpha-dihydroxy-5beta-cholanate + H2O + NADP+  (cytosol)
   Genes: CYP8B1
   Evidence: PMID 11980911
   MetaNetX MNXR103708 Closed in the default model.

71. MAR01834, EC 3.5.1.24
   3alpha,12alpha-dihydroxy-5beta-cholanate + glycine + H+ → glycodeoxycholate + H2O  (cytosol)
   KEGG R04486; MetaNetX MNXR108918 Closed in the default model.

72. 3-dehydro-deoxycholic acid formation, EC 1.14.13.97
   3alpha,12alpha-dihydroxy-5beta-cholanate + H+ + NADPH + O2 → 2 H2O + NADP+ + 3-dehydro-Deoxycholate  (cytosol)
   Genes: CYP3A4
   Evidence: PMID 15708356, 17263554 Closed in the default model.

73. UDP-Glucuronosyltransferase (UGT) cytosolic (deoxycholic acid), EC 2.4.1.17
   3alpha,12alpha-dihydroxy-5beta-cholanate + UDP-glucuronate → UDP + Deoxycholic acid-24glucuronide, CDA-24G  (cytosol)
   Genes: UGT2B7 or UGT2A1
   Evidence: PMID 23756265, 21995321 Closed in the default model.

74. UDP-Glucuronosyltransferase (UGT) cytosolic (deoxycholic acid), EC 2.4.1.17
   3alpha,12alpha-dihydroxy-5beta-cholanate + UDP-glucuronate → UDP + Deoxycholic acid-3glucuronide, CDA-3G  (cytosol)
   Genes: UGT2B7 or UGT2A1
   Evidence: PMID 23756265, 21995321 Closed in the default model.

75. Deoxycholic acid sulfotransferase, EC 2.8.2.14
   3alpha,12alpha-dihydroxy-5beta-cholanate + PAPS → H+ + PAP + Deoxycholic acid 3-sulfate  (cytosol)
   Genes: SULT2A1
   Evidence: PMID 16949895, 19131563, 25210150 Closed in the default model.

76. MAR01844, EC 6.2.1.-, 2.3.1.65
   AMP + glycolithocholate + H+ + PPi ⇌ ATP + glycine + lithocholate  (cytosol)
   Genes: BAAT
   Evidence: PMID 11980911, 11980911

77. MAR01670, EC 2.3.1.65
   choloyl-CoA + glycine → CoA + glycocholate  (cytosol)
   Genes: BAAT
   Evidence: PMID 10884298, 12239217, 12543708, 15026425, 3741411, 6884990
   KEGG R03718; MetaNetX MNXR108368, MNXR96202

78. Glycocholic acid sulfotransferase, EC 2.8.2.14
   glycocholate + PAPS → H+ + PAP + Glycocholic acid 3-sulfate  (cytosol)
   Genes: SULT2A1
   Evidence: PMID 16949895, 19131563, 25210150 Closed in the default model.

79. MAR01722, EC 2.3.1.65
   chenodeoxycholoyl-CoA + glycine → CoA + glycochenodeoxycholate  (cytosol)
   Genes: BAAT
   Evidence: PMID 12810727, 6884990
   KEGG R08744; MetaNetX MNXR96206 Closed in the default model.

80. Glycochenodeoxycholic acid sulfotransferase, EC 2.8.2.14
   glycochenodeoxycholate + PAPS → H+ + PAP + Glycochenodeoxycholic acid 3-sulfate  (cytosol)
   Genes: SULT2A1
   Evidence: PMID 16949895, 19131563, 25210150 Closed in the default model.

81. Formation of Glycoursodeoxycholate
   glycine + Ursodeoxycholyl Coenzyme A → CoA + glycoursodeoxycholate  (cytosol)
   Genes: BAAT
   Evidence: PMID 11344576, 6631218 Closed in the default model.

82. Transport of Bile Acid, Glycoursodeoxycholate, Active Transport
   ATP [cytosol] + glycoursodeoxycholate [cytosol] + H2O [cytosol] → ADP [cytosol] + glycoursodeoxycholate [extracellular] + H+ [cytosol] + Pi [cytosol]
   Genes: ABCB11 or ABCC3 or ABCC11
   Evidence: PMID 19498215
   Rhea 50069, 50068 Closed in the default model.

83. Glycoursodeoxycholic acid sulfotransferase, EC 2.8.2.14
   glycoursodeoxycholate + PAPS → H+ + PAP + Glycoursodeoxycholic acid 3-sulfate  (cytosol)
   Genes: SULT2A1
   Evidence: PMID 16949895, 19131563, 25210150 Closed in the default model.

84. MAR10108
   glycine + hyocholoyl-CoA → CoA + H+ + glycohyocholic acid  (cytosol)
   Evidence: PMID 12810727, 6884990 Closed in the default model.

85. MAR10114
   glycine + dehydrocholoyl-CoA → CoA + H+ + glycodehydrocholic acid  (cytosol)
   Evidence: PMID 12810727, 6884990 Closed in the default model.

86. MAR10131
   glycine + ursodeoxycholoyl-CoA → CoA + glycoursodeoxycholate  (cytosol)

87. 3-dehydro-lithocholic acid formation, EC 1.14.13.97
   H+ + lithocholate + NADPH + O2 → 2 H2O + NADP+ + 3-dehydro-Lithocholate  (cytosol)
   Genes: CYP3A4
   Evidence: PMID 15708356, 17263554 Closed in the default model.

88. UDP-Glucuronosyltransferase (UGT) cytosolic (lithocholic acid), EC 2.4.1.17
   lithocholate + UDP-glucuronate → UDP + Lithocholic acid-24glucuronide, CDCA-24G  (cytosol)
   Genes: UGT2A3 or UGT2B7 or UGT2A1 or UGT1A3
   Evidence: PMID 17058234, 23756265, 25210150 Closed in the default model.

89. UDP-Glucuronosyltransferase (UGT) cytosolic (lithocholic acid), EC 2.4.1.17
   lithocholate + UDP-glucuronate → UDP + Lithocholic acid-3glucuronide, CDCA-3G  (cytosol)
   Genes: UGT2A3 or UGT2B7 or UGT2A1
   Evidence: PMID 17058234, 23756265, 25210150, 16749861, 10529008, 21995321 Closed in the default model.

90. Lithocholic acid sulfotransferase, EC 2.8.2.14
   lithocholate + PAPS → H+ + PAP + Lithocholic acid 3-sulfate  (cytosol)
   Genes: SULT2A1
   Evidence: PMID 16949895, 19131563, 25210150 Closed in the default model.

91. Formation of Tauroursodeoxycholate
   taurine + Ursodeoxycholyl Coenzyme A → CoA + tauroursodeoxycholate  (cytosol)
   Genes: BAAT
   Evidence: PMID 11344576, 6631218

92. Transport of Bile Acid, Tauroursodeoxycholate, Active Transport
   ATP [cytosol] + H2O [cytosol] + tauroursodeoxycholate [cytosol] → ADP [cytosol] + H+ [cytosol] + Pi [cytosol] + tauroursodeoxycholate [extracellular]
   Genes: ABCB11 or ABCC3 or ABCC11
   Evidence: PMID 19498215
   Rhea 50073, 50072 Closed in the default model.

93. Tauroursodeoxycholic acid sulfotransferase, EC 2.8.2.14
   PAPS + tauroursodeoxycholate → H+ + PAP + Tauroursodeoxycholic acid 3-sulfate  (cytosol)
   Genes: SULT2A1
   Evidence: PMID 16949895, 19131563, 25210150 Closed in the default model.

94. MAR10099
   taurine + omega-muricholoyl-CoA → CoA + H+ + tauro-omega-muricholic acid  (cytosol)
   Evidence: PMID 12810727, 6884990 Closed in the default model.

95. MAR10107
   taurine + hyocholoyl-CoA → CoA + H+ + taurohyocholic acid  (cytosol)
   Evidence: PMID 12810727, 6884990 Closed in the default model.

96. MAR10113
   taurine + dehydrocholoyl-CoA → CoA + H+ + taurodehydrocholic acid  (cytosol)
   Evidence: PMID 12810727, 6884990 Closed in the default model.

97. MAR10130
   taurine + ursodeoxycholoyl-CoA → CoA + tauroursodeoxycholate  (cytosol) Closed in the default model.

98. 3-dehydrocholic acid formation, EC 1.14.13.97
   cholate + H+ + NADPH + O2 → 2 H2O + NADP+ + 3-Dehydrocholic acid; 3oxo-7alpha,12alpha-Dihydroxy-5beta-cholan-24-oic acid  (cytosol)
   Genes: CYP3A4
   Evidence: PMID 15708356, 17263554 Closed in the default model.

99. UDP-Glucuronosyltransferase (UGT) cytosolic (cholic acid), EC 2.4.1.17
   cholate + UDP-glucuronate → UDP + Cholic acid-24glucuronide, CA-24G  (cytosol)
   Genes: UGT2A1
   Evidence: PMID 10529008, 8244999, 21995321, 23756265 Closed in the default model.

100. Cholic acid sulfotransferase, EC 2.8.2.14
   cholate + PAPS → H+ + PAP + Cholic acid 3-sulfate  (cytosol)
   Genes: SULT2A1
   Evidence: PMID 16949895, 19131563, 25210150 Closed in the default model.

101. MAR01673, EC 1.3.1.3, 1.3.99.6
   7alpha-hydroxycholest-4-en-3-one + H+ + NADPH → 7alpha-hydroxy-5beta-cholestan-3-one + NADP+  (cytosol)
   Genes: AKR1D1
   Evidence: PMID 7508385
   Rhea 46641, 46640; KEGG R04817; MetaNetX MNXR109138, MNXR124222 Closed in the default model.

102. MAR01676, EC 1.1.1.213, 1.1.1.50
   7alpha-hydroxy-5beta-cholestan-3-one + H+ + NADPH → 5beta-cholestane-3alpha,7alpha-diol + NADP+  (cytosol)
   Genes: AKR1C2 or AKR1C1 or AKR1C3 or AKR1C4
   Evidence: PMID 1554355, 1591235, 3459552
   KEGG R04819; MetaNetX MNXR105378, MNXR109140 Closed in the default model.

103. MAR01681, EC 1.14.13.15
   5beta-cholestane-3alpha,7alpha-diol + H+ + NADPH + O2 → 5beta-cholestane-3alpha,7alpha,26-triol + H2O + NADP+  (cytosol)
   Genes: CYP27A1
   Evidence: PMID 1708392, 2019602, 9660774
   MetaNetX MNXR124746 Closed in the default model.

104. RE1826C, EC 1.1.1.1
   5beta-cholestane-3alpha,7alpha-diol + H+ + NADPH + O2 → H2O + NADP+ + 5beta-cholestane-3alpha,7alpha,27-triol  (cytosol)
   Evidence: PMID 11454857
   MetaNetX MNXR103553 Closed in the default model.

105. RE1804C, EC 1.5.3.11
   NAD+ + 5beta-cholestane-3alpha,7alpha,27-triol → 3alpha,7alpha-dihydroxy-5beta-cholestan-26-al + H+ + NADH  (cytosol)
   Evidence: PMID 9660774
   MetaNetX MNXR103540 Closed in the default model.

106. MAR01684, EC 1.1.1.1
   3alpha,7alpha-dihydroxy-5beta-cholestan-26-al + H+ + NADH → 5beta-cholestane-3alpha,7alpha,26-triol + NAD+  (cytosol)
   Genes: ADHFE1 or ADH6 or ADH1A or ADH7 or ADH1B or ADH5 or ADH4 or ADH1C
   Evidence: PMID 5487878, 6338006, 6379302
   KEGG R04805; MetaNetX MNXR105375, MNXR109129 Closed in the default model.

107. MAR01692, EC 1.2.1.3
   3alpha,7alpha-dihydroxy-5beta-cholestan-26-al + H2O + NAD+ → 3alpha,7alpha-dihydroxy-5beta-cholestanate + 2 H+ + NADH  (cytosol)
   Genes: ALDH3A2 or ALDH2 or ALDH1B1 or ALDH9A1 or ALDH7A1
   Evidence: PMID 11182138, 8155713, 9538213
   KEGG R04506; MetaNetX MNXR108934 Closed in the default model.

108. MAR01697, EC 6.2.1.28, 6.2.1.7
   3alpha,7alpha-dihydroxy-5beta-cholestanate + ATP + CoA → 25(R)DHCA-CoA + AMP + PPi  (cytosol)
   Genes: SLC27A5 or SLC27A2
   Evidence: PMID 10479480, 10749848, 11980911
   KEGG R08738; MetaNetX MNXR124747

109. Propionyl Coenzyme A C2-Trimethyltridecanoyltransferase, EC 2.3.1.154
   25(R)DHCA-CoA + CoA + O2 → chenodeoxycholoyl-CoA + H2O + propanoyl-CoA  (cytosol)
   Evidence: PMID 10706581
   MetaNetX MNXR103560 Closed in the default model.

110. MAR01718, EC 3.1.2.2
   chenodeoxycholoyl-CoA + H2O → chenodiol + CoA + H+  (cytosol)
   Genes: ACOT7 or ACOT2 or BAAT or ACOT4 or ACOT1 or ACOT6
   Evidence: PMID 11673457, 11454857, 10944470, 10817395
   KEGG R03974; MetaNetX MNXR103559 Closed in the default model.

111. MAR01726, EC 6.2.1.7
   AMP + chenodeoxycholoyl-CoA + PPi ⇌ ATP + chenodiol + CoA  (cytosol)
   Genes: SLC27A5 or SLC27A2
   Evidence: PMID 10749848, 10884298, 15026425, 438652, 6173037
   KEGG R08743; MetaNetX MNXR103559, MNXR105363

112. MAR01729, EC 2.8.2.14
   chenodiol + PAPS → H+ + PAP + sulfochenodeoxycholate  (cytosol)
   Genes: SULT2A1

113. MAR01730, EC 3.1.6.2
   H2O + sulfochenodeoxycholate → chenodiol + H+ + sulfate  (cytosol)
   Genes: STS
   Evidence: PMID 1606923, 10049998 Closed in the default model.

114. RE1807C, EC 5.3.3.8
   3alpha,7alpha-dihydroxy-5beta-cholestan-26-al + H2O + NADP+ → 3alpha,7alpha-dihydroxy-5beta-cholestanate + 2 H+ + NADPH  (cytosol)
   Evidence: PMID 9660774
   MetaNetX MNXR103542 Closed in the default model.

Subsystem: Bile acid biosynthesis